De Novo Triacylglycerol Biosynthesis TG(14:1(9Z)/18:3(6Z,9Z,12Z)/22:1(13Z)) (SMP0088558, PW089577)

Organism: Rattus norvegicus
Category: Metabolic
Propagated by homology from PW021840

Steps:
1. NADH + Dihydroxyacetone phosphate + Hydrogen Ion => NAD + Glycerol 3-phosphate; catalysed by Glycerol-3-phosphate dehydrogenase [NAD(+)], cytoplasmic (Gpd1l)
2. Myristoleoyl-CoA + Glycerol 3-phosphate => Coenzyme A + LPA(14:1(9Z)/0:0); catalysed by Glycerol-3-phosphate acyltransferase 2, mitochondrial (Gpat2)
3. Transport: LPA(14:1(9Z)/0:0) [Mitochondrial Outer Membrane] => LPA(14:1(9Z)/0:0) [Endoplasmic Reticulum Membrane]
4. gamma-Linolenoyl-CoA + LPA(14:1(9Z)/0:0) => Coenzyme A + PA(14:1(9Z)/18:3(6Z,9Z,12Z)); catalysed by 1-acylglycerol-3-phosphate O-acyltransferase 1
5. Water + PA(14:1(9Z)/18:3(6Z,9Z,12Z)) => DG(14:1(9Z)/18:3(6Z,9Z,12Z)/0:0) + Phosphate; catalysed by Lipin 2
6. DG(14:1(9Z)/18:3(6Z,9Z,12Z)/0:0) + Erucoyl-CoA => Coenzyme A + TG(14:1(9Z)/18:3(6Z,9Z,12Z)/22:1(13Z)); catalysed by Diacylglycerol O-acyltransferase (Dgat1)

Linked pathways:
Glycolysis via Dihydroxyacetone phosphate

Proteins:
Glycerol-3-phosphate dehydrogenase [NAD(+)] (Gpd1l, D3ZAP9); Glycerol-3-phosphate acyltransferase 2, mitochondrial (Gpat2, D3ZI76); 1-acylglycerol-3-phosphate O-acyltransferase 1; Lipin 2; Diacylglycerol O-acyltransferase 1 (Dgat1, Q9ERM3)

Metabolites:
Coenzyme A; DG(14:1(9Z)/18:3(6Z,9Z,12Z)/0:0); Dihydroxyacetone phosphate; Erucoyl-CoA; Glycerol 3-phosphate; Hydrogen Ion; LPA(14:1(9Z)/0:0); Myristoleoyl-CoA; NAD; NADH; PA(14:1(9Z)/18:3(6Z,9Z,12Z)); Phosphate; TG(14:1(9Z)/18:3(6Z,9Z,12Z)/22:1(13Z)); Water; gamma-Linolenoyl-CoA

Summary:
A triglyceride (TG, triacylglycerol, TAG, or triacylglyceride) is an ester derived from glycerol and three fatty acids. Triglycerides are the main constituents of body fat in humans and other animals, as well as vegetable fat. They are also present in the blood to enable the bidirectional transference of adipose fat and blood glucose from the liver, and are a major component of human skin oils (Wikipedia). De novo biosynthesis of triglycerides is also known as the phosphatidic acid pathway, and it is mainly associated with the liver and adipose tissue. All membrane-localized enzymes are coloured dark green in the image. First, dihydroxyacetone phosphate (or glycerone phosphate) from glycolysis is used by the cytosolic enzyme glycerol-3-phosphate dehydrogenase [NAD(+)] to synthesize sn-glycerol 3-phosphate. Second, the mitochondrial outer membrane enzyme glycerol-3-phosphate acyltransferase esterifies an acyl-group to the sn-1 position of sn-glycerol 3-phosphate to form 1-acyl-sn-glycerol 3-phosphate (lysophosphatidic acid or LPA). The next three steps are localized to the endoplasmic reticulum membrane. The enzyme 1-acyl-sn-glycerol-3-phosphate acyltransferase converts LPA into phosphatidic acid (1,2-diacyl-sn-glycerol 3-phosphate) by esterifying an acyl-group to the sn-2 position of the glycerol backbone. Next, magnesium-dependent phosphatidate phosphatase catalyzes the conversion of phosphatidic acid into diacylglycerol. Last, the enzyme diacylglycerol O-acyltransferase synthesizes triacylglycerol from diacylglycerol and a fatty acyl-CoA.